superpathway of glucose and xylose degradation in Faecalibacterium prausnitzii
Subsystem of Generated by homology with MetaCyc database (JunGeng/Microbiota-D3), a genome-scale metabolic model of Faecalibacterium prausnitzii. It holds 6 reactions and 6 genes.

- 2-phospho-D-glycerate ⇌ 3-phospho-D-glycerate in the system. 2,3-bisphosphoglycerate-independent phosphoglycerate mutase;2,3-bisphosphoglycerate-dependent phosphoglycerate mutase;cofactor-independent phosphoglycerate mutase (EC 5.4.2.12), encoded by WP_005931058.1.
- ATP + 3-phospho-D-glycerate ⇌ ADP + 3-phospho-D-glyceroyl-phosphate in the system. phosphoglycerate kinase;3-phosphoglycerate kinase (EC 2.7.2.3), encoded by WP_005931064.1.
- D-glyceraldehyde 3-phosphate + NAD+ + phosphate ⇌ 3-phospho-D-glyceroyl-phosphate + NADH + H+ in the system. glyceraldehyde-3-phosphate dehydrogenase;NAD-dependent glyceraldehyde-3-phosphate dehydrogenase;NAD+-dependent glyceraldehyde-3-phosphate dehydrogenase;glyceraldehyde 3-phosphate dehydrogenase (EC 1.2.1.12), encoded by WP_005931138.1.
- D-erythrose 4-phosphate + D-xylulose 5-phosphate ⇌ beta-D-fructofuranose 6-phosphate + D-glyceraldehyde 3-phosphate in the system. transketolase;D-fructose 6-phosphate:D-glyceraldehyde-3-phosphate glycolaldehydetransferase (EC 2.2.1.1), encoded by WP_035393178.1.
- 2-phospho-D-glycerate ⇌ phosphoenolpyruvate + H2O in the system. enolase;phosphoglycerate enolase;phosphopyruvate hydratase (EC 4.2.1.11), encoded by WP_005931378.1.
- ADP + phosphoenolpyruvate + H+ → ATP + pyruvate in the system. pyruvate kinase (EC 2.7.1.40), encoded by WP_005931050.1.